Sphingolipid metabolism in Methylocystis bryophila
Subsystem of mbry_add_from_modelseed_3_2 (xinlia/BuildGEM), a genome-scale metabolic model of Methylocystis bryophila. It holds 4 reactions.
The model file names no subsystems; reactions are grouped by the subsystem or pathway that their identifiers have in BiGG, VMH, KEGG or MetaCyc, so a group may be only a fragment of its pathway.

1. rxn07109 (rxn07109_c0), EC 1.14.-.-
   Dihydroceramide + O2 + AH2 -> Ceramide + 2 H2O + A  (cytosol)

2. UDPglucose:N-acylsphingosine D-glucosyltransferase (rxn01088_c0), EC 2.4.1.80
   UDP-glucose + Ceramide -> Glucocerebroside + UDP  (cytosol)

3. Dihydroceramide, NADPH: oxygen oxidoreductase (4-hydroxylating) (rxn04382_c0)
   NADPH + O2 + H+ + Dihydroceramide -> Ceramide II + H2O + NADP  (cytosol)

4. Sphinganine, NADPH: oxygen oxidoreductase (4-hydroxylating) (rxn04381_c0), EC 1.14.-.-, 1.14.13.169
   Sphinganine + NADPH + O2 + H+ -> Phytosphingosine + H2O + NADP  (cytosol)